AGORA2 Acinetobacter lwoffii NIPH 478: O-glycan degradation
Organism: Acinetobacter lwoffii NIPH 478
4 reactions and 1 gene.

reaction | equation | compartment | EC | gene rule | PMID
GD1BS: GD1b synthase | CMP-N-acetyl-beta-neuraminate(2-) + ganglioside GM1 <-> CMP + GD1b + H+ | cytosol | - | F923_RS08805 | -
GD2S: GD2 synthase | N-Acetyl-D-galactosaminyl-1,4-beta-N-acetylneuraminyl-2,3-alpha-D- galactosyl-1,4-beta-D-glucosylceramide + CMP-N-acetyl-beta-neuraminate(2-) <-> CMP + GD2 + H+ | cytosol | - | F923_RS08805 | -
GQ1S: GQ1 synthase | CMP-N-acetyl-beta-neuraminate(2-) + GT1a <-> CMP + GQ1 + H+ | cytosol | - | F923_RS08805 | -
GT1BS: GT1b synthase | CMP-N-acetyl-beta-neuraminate(2-) + N-acetylneuraminosyl-D-galactosyl-N-acetyl-D-galactosaminyl-(N-acetylneuraminosyl)-D-galactosyl-D-glucosylceramide dianion <-> CMP + GT1b + H+ | cytosol | - | F923_RS08805 | -